2-methylcitrate cycle I in an organism or community that the file does not name
Subsystem of output_orthofinder_from_IAI1 (PaulineGHG/aucomana), a genome-scale metabolic model of an organism or community that the file does not name. It holds 5 reactions and 5 genes.

- (2R,3S)-2-methylisocitrate <=> cis-2-methylaconitate + H2O in the cytosol. bifunctional aconitate hydratase 2 and 2-methylisocitrate dehydratase, encoded by LF82_0019.
- (2S,3S)-2-methylcitrate <=> cis-2-methylaconitate + H2O in the cytosol. 2-methylcitrate dehydratase, encoded by LF82_1741.
- (2R,3S)-2-methylisocitrate <=> succinate + pyruvate in the cytosol. 2-methylisocitrate lyase, encoded by LF82_1739.
- CoA + propanoate + ATP => propanoyl-CoA + diphosphate + AMP in the cytosol. propionyl-CoA synthetase, encoded by LF82_1742.
- propanoyl-CoA + H2O + oxaloacetate <=> (2S,3S)-2-methylcitrate + CoA + H+ in the cytosol. 2-methylcitrate synthase, encoded by LF82_1740.

Genes: LF82_1741, LF82_1740, LF82_0019, LF82_1739, LF82_1742